A KEGG organism pathway
Organism: Azorhizobium caulinodans (Prokaryotes > Bacteria > Alphaproteobacteria > Azorhizobium) (part 1 of 3)
Projected from a reference pathway through KEGG orthologs, so not all of it need apply to this organism.

Reaction sequence 1
Step 1: D-Fructose 6-phosphate + D-Glyceraldehyde 3-phosphate <=> D-Erythrose 4-phosphate + D-Xylulose 5-phosphate (R01067, EC 2.2.1.1). Catalysed by transketolase: AZC_0504.
Step 2: D-Erythrose 4-phosphate + D-Fructose 6-phosphate <=> Sedoheptulose 7-phosphate + D-Glyceraldehyde 3-phosphate. Sedoheptulose 7-phosphate + D-Glyceraldehyde 3-phosphate <=> D-Erythrose 4-phosphate + D-Fructose 6-phosphate (R08575, EC 2.2.1.2). Catalysed by transaldolase: AZC_3374.
Step 3: Sedoheptulose 7-phosphate + D-Glyceraldehyde 3-phosphate <=> D-Ribose 5-phosphate + D-Xylulose 5-phosphate (R01641, EC 2.2.1.1). Catalysed by transketolase: AZC_0504.
Step 4: D-Xylulose 5-phosphate <=> D-Ribulose 5-phosphate. D-Ribulose 5-phosphate <=> D-Xylulose 5-phosphate (R01529, EC 5.1.3.1). Catalysed by ribulose-phosphate 3-epimerase: AZC_1810.
Step 5: D-Ribulose 5-phosphate <=> D-Ribose 5-phosphate. D-Ribose 5-phosphate <=> D-Ribulose 5-phosphate (R01056, EC 5.3.1.6). Catalysed by ribose 5-phosphate isomerase A: AZC_2358.

Reaction sequence 2
Step 1: beta-D-Glucose 6-phosphate <=> D-Glucono-1,5-lactone 6-phosphate. beta-D-Glucose 6-phosphate + NADP+ <=> D-Glucono-1,5-lactone 6-phosphate + NADPH + H+ (R02736, EC 1.1.1.363, 1.1.1.49). Catalysed by glucose-6-phosphate 1-dehydrogenase: AZC_3629.
Step 2: D-Glucono-1,5-lactone 6-phosphate <=> 6-Phospho-D-gluconate. D-Glucono-1,5-lactone 6-phosphate + H2O <=> 6-Phospho-D-gluconate (R02035, EC 3.1.1.31). Catalysed by 6-phosphogluconolactonase: AZC_3630; 6-phosphogluconolactonase: AZC_2620.
Step 3: 6-Phospho-D-gluconate <=> 2-Dehydro-3-deoxy-6-phospho-D-gluconate. 6-Phospho-D-gluconate <=> 2-Dehydro-3-deoxy-6-phospho-D-gluconate + H2O (R02036, EC 4.2.1.12). Catalysed by phosphogluconate dehydratase: AZC_2424.
Step 4: 2-Dehydro-3-deoxy-6-phospho-D-gluconate <=> D-Glyceraldehyde 3-phosphate + Pyruvate (R05605, EC 4.1.2.14). Catalysed by 2-dehydro-3-deoxyphosphogluconate aldolase / (4S)-4-hydroxy-2-oxoglutarate aldolase: AZC_0561.

Reaction sequence 3
Step 1: Sulfate <=> Adenylyl sulfate. ATP + Sulfate <=> Diphosphate + Adenylyl sulfate (R00529, EC 2.7.7.4). Catalysed by bifunctional enzyme CysN/CysC: AZC_0928; sulfate adenylyltransferase subunit 2: AZC_0927.
Step 2: Adenylyl sulfate <=> 3'-Phosphoadenylyl sulfate. ATP + Adenylyl sulfate <=> ADP + 3'-Phosphoadenylyl sulfate (R00509, EC 2.7.1.25). Catalysed by bifunctional enzyme CysN/CysC: AZC_0928.
Step 3: 3'-Phosphoadenylyl sulfate <=> Sulfite. Thioredoxin + 3'-Phosphoadenylyl sulfate <=> Thioredoxin disulfide + Sulfite + Adenosine 3',5'-bisphosphate (R02021, EC 1.8.4.8). Catalysed by phosphoadenosine phosphosulfate reductase: AZC_0923.
Step 4: Sulfite <=> Hydrogen sulfide. Hydrogen sulfide + 3 NADP+ + 3 H2O <=> Sulfite + 3 NADPH + 3 H+ (R00858, EC 1.8.1.2). Catalysed by sulfite reductase (NADPH) flavoprotein alpha-component: AZC_0680, AZC_1828, AZC_3425; sulfite reductase (NADPH) hemoprotein beta-component: AZC_0925.

Reaction sequence 4
Step 1: Nitrate <=> Nitrite. Nitrite + Acceptor + H2O <=> Nitrate + Reduced acceptor (R00798, EC 1.7.99.-). Catalysed by nitrate reductase / nitrite oxidoreductase, alpha subunit: AZC_1425; nitrate reductase / nitrite oxidoreductase, beta subunit: AZC_1426; assimilatory nitrate reductase catalytic subunit: AZC_0679; nitrate reductase gamma subunit: AZC_1428.
Step 2: Nitrite <=> Ammonia. Ammonia + 2 H2O + 6 Oxidized ferredoxin <=> Nitrite + 6 Reduced ferredoxin + 6 H+ (R00790, EC 1.7.7.1). Catalysed by ferredoxin-nitrite reductase: AZC_0681. Alternatively: Ammonia + 3 NAD+ + 2 H2O <=> Nitrite + 3 NADH + 3 H+ (R00787, EC 1.7.1.4). Catalysed by nitrite reductase [NAD(P)H] large subunit: AZC_0682. Alternatively: Ammonia + 3 NADP+ + 2 H2O <=> Nitrite + 3 NADPH + 3 H+ (R00789, EC 1.7.1.4). Catalysed by nitrite reductase [NAD(P)H] large subunit: AZC_0682.

Reaction sequence 5
Step 1: Acetyl-CoA <=> Acetyl phosphate. Acetyl-CoA + Orthophosphate <=> CoA + Acetyl phosphate (R00230, EC 2.3.1.8). Catalysed by phosphate acetyltransferase: AZC_0189, AZC_2420.
Step 2: Acetyl phosphate <=> Acetate. ATP + Acetate <=> ADP + Acetyl phosphate (R00315, EC 2.7.2.1). Catalysed by acetate kinase: AZC_0190, AZC_2421.

Reaction sequence 6
Step 1: Phosphoenolpyruvate + CO2 <=> Oxaloacetate. Orthophosphate + Oxaloacetate <=> H2O + Phosphoenolpyruvate + CO2 (R00345, EC 4.1.1.31). Catalysed by phosphoenolpyruvate carboxylase: AZC_4669.
Step 2: Oxaloacetate <=> (S)-Malate. (S)-Malate + NAD+ <=> Oxaloacetate + NADH + H+ (R00342, EC 1.1.1.37). Catalysed by malate dehydrogenase: AZC_4016, AZC_4186.

Reaction sequence 7
Step 1: (S)-Malate <=> Pyruvate + CO2. (S)-Malate + NADP+ <=> Pyruvate + CO2 + NADPH + H+ (R00216, EC 1.1.1.40). Catalysed by malate dehydrogenase (oxaloacetate-decarboxylating)(NADP+): AZC_0119, AZC_3656.
Step 2: Pyruvate <=> Phosphoenolpyruvate. ATP + Pyruvate + Orthophosphate <=> AMP + Phosphoenolpyruvate + Diphosphate (R00206, EC 2.7.9.1). Catalysed by pyruvate, orthophosphate dikinase: AZC_0410, AZC_2763.

Reaction sequence 8 (genes listed for only part of it)
Step 1: Acetyl-CoA <=> Acetoacetyl-CoA. 2 Acetyl-CoA <=> CoA + Acetoacetyl-CoA (R00238, EC 2.3.1.16, 2.3.1.9). Catalysed by acetyl-CoA C-acetyltransferase: AZC_0306, AZC_2875, AZC_3903, AZC_4535; acetyl-CoA acyltransferase: AZC_2972.
Step 2: Acetoacetyl-CoA <=> (R)-3-Hydroxybutanoyl-CoA. (R)-3-Hydroxybutanoyl-CoA + NADP+ <=> Acetoacetyl-CoA + NADPH + H+ (R01977, EC 1.1.1.36). Catalysed by acetoacetyl-CoA reductase: AZC_0305.
Step 3: (R)-3-Hydroxybutanoyl-CoA <=> Crotonoyl-CoA. (R)-3-Hydroxybutanoyl-CoA <=> Crotonoyl-CoA + H2O (R03027, EC 4.2.1.55). Catalysed by 3-hydroxybutyryl-CoA dehydratase: AZC_0033.
Step 4: Crotonoyl-CoA <=> (2S)-Ethylmalonyl-CoA. (2S)-Ethylmalonyl-CoA + NADP+ <=> Crotonoyl-CoA + CO2 + NADPH + H+ (R09291, EC 1.3.1.85). Catalysed by crotonyl-CoA carboxylase/reductase: AZC_0997.
Step 5: (2S)-Ethylmalonyl-CoA <=> (2R)-Ethylmalonyl-CoA (R09979, EC 5.1.99.1). Catalysed by methylmalonyl-CoA/ethylmalonyl-CoA epimerase: AZC_1684.
Step 6: (2R)-Ethylmalonyl-CoA <=> (2S)-Methylsuccinyl-CoA (R09292, EC 5.4.99.63). Catalysed by ethylmalonyl-CoA mutase: AZC_0992.
Step 7: (2S)-Methylsuccinyl-CoA <=> 2-Methylfumaryl-CoA. (2S)-Methylsuccinyl-CoA + Electron-transferring flavoprotein <=> 2-Methylfumaryl-CoA + Reduced electron-transferring flavoprotein (R09293, EC 1.3.8.12). Catalysed by (2S)-methylsuccinyl-CoA dehydrogenase: AZC_4648.
Step 8: 2-Methylfumaryl-CoA <=> L-erythro-3-Methylmalyl-CoA. L-erythro-3-Methylmalyl-CoA <=> 2-Methylfumaryl-CoA + H2O (R05076, EC 4.2.1.148). Catalysed by 2-methylfumaryl-CoA hydratase: maoC (AZC_3739).
Step 9: L-erythro-3-Methylmalyl-CoA <=> Propanoyl-CoA + Glyoxylate. Propanoyl-CoA + Glyoxylate <=> L-erythro-3-Methylmalyl-CoA (R00934, EC 4.1.3.24). Catalysed by malyl-CoA/(S)-citramalyl-CoA lyase: AZC_1227.
Step 10: Glyoxylate <=> L-Malyl-CoA. L-Malyl-CoA <=> Acetyl-CoA + Glyoxylate (R00473, EC 4.1.3.24). Catalysed by malyl-CoA/(S)-citramalyl-CoA lyase: AZC_1227.
Step 11: L-Malyl-CoA <=> (S)-Malate. Reaction R10612. No gene is listed for this step.
Step 12: From the product of step 9: Propanoyl-CoA <=> (S)-Methylmalonyl-CoA. ATP + Propanoyl-CoA + HCO3- <=> ADP + Orthophosphate + (S)-Methylmalonyl-CoA (R01859, EC 6.4.1.3). Catalysed by propionyl-CoA carboxylase alpha subunit: AZC_1774; propionyl-CoA carboxylase beta subunit: AZC_1775.
Step 13: (S)-Methylmalonyl-CoA <=> (R)-Methylmalonyl-CoA. (R)-Methylmalonyl-CoA <=> (S)-Methylmalonyl-CoA (R02765, EC 5.1.99.1). Catalysed by methylmalonyl-CoA/ethylmalonyl-CoA epimerase: AZC_1684.
Step 14: (R)-Methylmalonyl-CoA <=> Succinyl-CoA (R00833, EC 5.4.99.2). Catalysed by methylmalonyl-CoA mutase: AZC_1772, AZC_1773.

Reaction sequence 9 (genes listed for only part of it)
Step 1: Acetyl-CoA <=> Malonyl-CoA. ATP + Acetyl-CoA + HCO3- <=> ADP + Orthophosphate + Malonyl-CoA (R00742, EC 6.4.1.2). Catalysed by acetyl-CoA carboxylase, biotin carboxylase subunit: AZC_3075; acetyl-CoA carboxylase carboxyl transferase subunit alpha: AZC_3315; acetyl-CoA carboxylase carboxyl transferase subunit beta: AZC_1024; acetyl-CoA carboxylase biotin carboxyl carrier protein: AZC_3074.
Step 2: Malonyl-CoA <=> 3-Oxopropanoate. Reaction R00740. No gene is listed for this step.
Step 3: 3-Oxopropanoate <=> 3-Hydroxypropanoate. Reaction R09289. No gene is listed for this step.
Step 4: 3-Hydroxypropanoate <=> 3-Hydroxypropionyl-CoA. Reaction R09286. No gene is listed for this step.
Step 5: 3-Hydroxypropionyl-CoA <=> Propenoyl-CoA. 3-Hydroxypropionyl-CoA <=> Propenoyl-CoA + H2O (R03045, EC 4.2.1.17). Catalysed by enoyl-CoA hydratase: AZC_0802.
Step 6: Propenoyl-CoA <=> Propanoyl-CoA. Propanoyl-CoA + NADP+ <=> Propenoyl-CoA + NADPH + H+ (R00919, EC 1.3.1.-). Catalysed by acrylyl-CoA reductase (NADPH): AZC_0554.
Step 7: Propanoyl-CoA <=> (S)-Methylmalonyl-CoA. Reaction R01859 (AZC_1774, AZC_1775), as in step 12 of reaction sequence 8.
Step 8: (S)-Methylmalonyl-CoA <=> (R)-Methylmalonyl-CoA. Reaction R02765 (AZC_1684), as in step 13 of reaction sequence 8.
Step 9: (R)-Methylmalonyl-CoA <=> Succinyl-CoA. Reaction R00833 (AZC_1772, AZC_1773), as in step 14 of reaction sequence 8.
Step 10: Succinyl-CoA <=> Succinate. Reaction R00406. No gene is listed for this step.
Step 11: Succinate <=> Fumarate. Quinone + Succinate <=> Hydroquinone + Fumarate (R02164, EC 1.3.5.1). Catalysed by succinate dehydrogenase flavoprotein subunit: AZC_3745; succinate dehydrogenase iron-sulfur subunit: AZC_3746; succinate dehydrogenase cytochrome b subunit: AZC_3743; succinate dehydrogenase membrane anchor subunit: AZC_3744.
Step 12: Fumarate <=> (S)-Malate. (S)-Malate <=> Fumarate + H2O (R01082, EC 4.2.1.2). Catalysed by fumarate hydratase, class II: AZC_1901, AZC_2566.
Step 13: (S)-Malate <=> L-Malyl-CoA. Reaction R00406. No gene is listed for this step.
Step 14: L-Malyl-CoA <=> Acetyl-CoA + Glyoxylate. Reaction R00473 (AZC_1227), as in step 10 of reaction sequence 8.
Step 15: From the product of step 6: Propanoyl-CoA <=> L-erythro-3-Methylmalyl-CoA. Reaction R00934 (AZC_1227), as in step 9 of reaction sequence 8.
Step 16: L-erythro-3-Methylmalyl-CoA <=> 2-Methylfumaryl-CoA. Reaction R05076 (maoC), as in step 8 of reaction sequence 8.
Step 17: 2-Methylfumaryl-CoA <=> 3-Methylfumaryl-CoA. Reaction R09283. No gene is listed for this step.
Step 18: 3-Methylfumaryl-CoA <=> (3S)-Citramalyl-CoA. 3-Methylfumaryl-CoA + H2O <=> (3S)-Citramalyl-CoA (R09282, EC 4.2.1.153). Catalysed by 3-methylfumaryl-CoA hydratase: AZC_2508.
Step 19: (3S)-Citramalyl-CoA <=> Acetyl-CoA + Pyruvate (R00237, EC 4.1.3.25). Catalysed by malyl-CoA/(S)-citramalyl-CoA lyase: AZC_1227.

Reaction sequence 10 (genes listed for only part of it)
Step 1: CO2 + D-Ribulose 1,5-bisphosphate <=> 3-Phospho-D-glycerate. Reaction R00024. No gene is listed for this step.
Step 2: 3-Phospho-D-glycerate <=> 3-Phospho-D-glyceroyl phosphate. ATP + 3-Phospho-D-glycerate <=> ADP + 3-Phospho-D-glyceroyl phosphate (R01512, EC 2.7.2.3). Catalysed by phosphoglycerate kinase: AZC_0502.
Step 3: 3-Phospho-D-glyceroyl phosphate <=> D-Glyceraldehyde 3-phosphate. D-Glyceraldehyde 3-phosphate + Orthophosphate + NAD+ <=> 3-Phospho-D-glyceroyl phosphate + NADH + H+ (R01061, EC 1.2.1.12). Catalysed by glyceraldehyde 3-phosphate dehydrogenase (phosphorylating): AZC_0503.
Step 4: D-Glyceraldehyde 3-phosphate <=> Glycerone phosphate (R01015, EC 5.3.1.1). Catalysed by triosephosphate isomerase (TIM): AZC_2210.
Step 5: D-Glyceraldehyde 3-phosphate + Glycerone phosphate <=> D-Fructose 1,6-bisphosphate. D-Fructose 1,6-bisphosphate <=> Glycerone phosphate + D-Glyceraldehyde 3-phosphate (R01068, EC 4.1.2.13). Catalysed by fructose-bisphosphate aldolase, class I: AZC_0501.
Step 6: D-Fructose 1,6-bisphosphate <=> D-Fructose 6-phosphate. D-Fructose 1,6-bisphosphate + H2O <=> D-Fructose 6-phosphate + Orthophosphate (R00762, EC 3.1.3.11). Catalysed by fructose-1,6-bisphosphatase I: AZC_1811; fructose-1,6-bisphosphatase II / sedoheptulose-1,7-bisphosphatase: AZC_1849.
Step 7: D-Fructose 6-phosphate + D-Glyceraldehyde 3-phosphate <=> D-Erythrose 4-phosphate + D-Xylulose 5-phosphate. Reaction R01067 (AZC_0504), as in step 1 of reaction sequence 1.
Step 8: D-Erythrose 4-phosphate + Glycerone phosphate <=> Sedoheptulose 1,7-bisphosphate. Sedoheptulose 1,7-bisphosphate <=> Glycerone phosphate + D-Erythrose 4-phosphate (R01829, EC 4.1.2.13). Catalysed by fructose-bisphosphate aldolase, class I: AZC_0501.
Step 9: From the product of step 7: D-Erythrose 4-phosphate + D-Fructose 6-phosphate <=> Sedoheptulose 7-phosphate + D-Glyceraldehyde 3-phosphate. Reaction R08575 (AZC_3374), as in step 2 of reaction sequence 1.
Step 10: From the product of step 8: Sedoheptulose 1,7-bisphosphate <=> Sedoheptulose 7-phosphate. Sedoheptulose 1,7-bisphosphate + H2O <=> Sedoheptulose 7-phosphate + Orthophosphate (R01845, EC 3.1.3.11, 3.1.3.37). Catalysed by fructose-1,6-bisphosphatase II / sedoheptulose-1,7-bisphosphatase: AZC_1849.
Step 11: Sedoheptulose 7-phosphate + D-Glyceraldehyde 3-phosphate <=> D-Ribose 5-phosphate + D-Xylulose 5-phosphate. Reaction R01641 (AZC_0504), as in step 3 of reaction sequence 1.
Step 12: D-Ribose 5-phosphate <=> D-Ribulose 5-phosphate. Reaction R01056 (AZC_2358), as in step 5 of reaction sequence 1.
Step 13: From the product of step 11: D-Xylulose 5-phosphate <=> D-Ribulose 5-phosphate. Reaction R01529 (AZC_1810), as in step 4 of reaction sequence 1.
Step 14: D-Ribulose 5-phosphate <=> D-Ribulose 1,5-bisphosphate. Reaction R01523. No gene is listed for this step.

Reaction sequence 11 (genes listed for only part of it)
Step 1: beta-D-Glucose 6-phosphate <=> D-Glucono-1,5-lactone 6-phosphate. Reaction R02736 (AZC_3629), as in step 1 of reaction sequence 2. Alternatively: beta-D-Glucose 6-phosphate + NAD+ <=> D-Glucono-1,5-lactone 6-phosphate + NADH + H+ (R10907, EC 1.1.1.363). Catalysed by glucose-6-phosphate 1-dehydrogenase: AZC_3629.
Step 2: D-Glucono-1,5-lactone 6-phosphate <=> 6-Phospho-D-gluconate. Reaction R02035 (AZC_3630, AZC_2620), as in step 2 of reaction sequence 2.
Step 3: 6-Phospho-D-gluconate <=> D-Ribulose 5-phosphate. Reaction R01528 or R10221. No gene is listed for this step.
Step 4: D-Ribulose 5-phosphate <=> D-Xylulose 5-phosphate. Reaction R01529 (AZC_1810), as in step 4 of reaction sequence 1.
Step 5: From the product of step 3: D-Ribulose 5-phosphate <=> D-Ribose 5-phosphate. Reaction R01056 (AZC_2358), as in step 5 of reaction sequence 1.
Step 6: D-Ribose 5-phosphate + D-Xylulose 5-phosphate <=> Sedoheptulose 7-phosphate + D-Glyceraldehyde 3-phosphate. Reaction R01641 (AZC_0504), as in step 3 of reaction sequence 1.
Step 7: Sedoheptulose 7-phosphate + D-Glyceraldehyde 3-phosphate <=> D-Erythrose 4-phosphate + D-Fructose 6-phosphate. Reaction R08575 (AZC_3374), as in step 2 of reaction sequence 1.
Step 8: D-Erythrose 4-phosphate + D-Xylulose 5-phosphate <=> D-Fructose 6-phosphate + D-Glyceraldehyde 3-phosphate. Reaction R01067 (AZC_0504), as in step 1 of reaction sequence 1.
Step 9: D-Fructose 6-phosphate <=> alpha-D-Glucose 6-phosphate. alpha-D-Glucose 6-phosphate <=> D-Fructose 6-phosphate (R13199, EC 5.3.1.9). Catalysed by glucose-6-phosphate isomerase: AZC_3631.
Step 10: alpha-D-Glucose 6-phosphate <=> beta-D-Glucose 6-phosphate (R02739, EC 5.3.1.9). Catalysed by glucose-6-phosphate isomerase: AZC_3631.

Reaction sequence 12 (genes listed for only part of it)
Step 1: Acetyl-CoA <=> Pyruvate. Reaction R01196 or R10866. No gene is listed for this step.
Step 2: Pyruvate <=> Phosphoenolpyruvate. Reaction R00206 (AZC_0410, AZC_2763), as in step 2 of reaction sequence 7.
Step 3: Phosphoenolpyruvate <=> Oxaloacetate. Reaction R00345 (AZC_4669), as in step 1 of reaction sequence 6.
Step 4: Oxaloacetate <=> (S)-Malate. Reaction R00342 (AZC_4016, AZC_4186), as in step 2 of reaction sequence 6.
Step 5: (S)-Malate <=> Fumarate. Reaction R01082 (AZC_1901, AZC_2566), as in step 12 of reaction sequence 9.
Step 6: Fumarate <=> Succinate. Reaction R02164 (AZC_3745, AZC_3746, AZC_3743, AZC_3744), as in step 11 of reaction sequence 9.
Step 7: Succinate <=> Succinyl-CoA. ATP + Succinate + CoA <=> ADP + Orthophosphate + Succinyl-CoA (R00405, EC 6.2.1.5). Catalysed by succinyl-CoA synthetase alpha subunit: AZC_4014; succinyl-CoA synthetase beta subunit: AZC_4015.
Step 8: Succinyl-CoA <=> 2-Oxoglutarate. Reaction R01197. No gene is listed for this step.
Step 9: 2-Oxoglutarate <=> Isocitrate. Isocitrate + NADP+ <=> 2-Oxoglutarate + CO2 + NADPH + H+ (R00267, EC 1.1.1.42). Catalysed by isocitrate dehydrogenase: AZC_1865.
Step 10: Isocitrate <=> cis-Aconitate. Isocitrate <=> cis-Aconitate + H2O (R01900, EC 4.2.1.3). Catalysed by aconitate hydratase: AZC_4461.
Step 11: cis-Aconitate <=> Citrate. Citrate <=> cis-Aconitate + H2O (R01325, EC 4.2.1.3). Catalysed by aconitate hydratase: AZC_4461.
Step 12: Citrate <=> (3S)-Citryl-CoA. Reaction R01322. No gene is listed for this step.
Step 13: (3S)-Citryl-CoA <=> Oxaloacetate + Acetyl-CoA. Reaction R00354. No gene is listed for this step.

Reaction sequence 13 (genes listed for only part of it)
Step 1: Glycine <=> L-Serine. 5,10-Methylenetetrahydrofolate + Glycine + H2O <=> Tetrahydrofolate + L-Serine (R00945, EC 2.1.2.1). Catalysed by glycine hydroxymethyltransferase: AZC_1261, AZC_3051.
Step 2: L-Serine <=> Hydroxypyruvate. Reaction R00588. No gene is listed for this step.
Step 3: Hydroxypyruvate <=> D-Glycerate. D-Glycerate + NAD+ <=> Hydroxypyruvate + NADH + H+ (R01388, EC 1.1.1.26, 1.1.1.81). Catalysed by glyoxylate reductase: AZC_0236; glyoxylate/hydroxypyruvate reductase: AZC_2038, AZC_3359, AZC_3465.
Step 4: D-Glycerate <=> 2-Phospho-D-glycerate. D-Glycerate + ATP <=> 2-Phospho-D-glycerate + ADP (R08572, EC 2.7.1.165). Catalysed by glycerate 2-kinase: AZC_0324.
Step 5: 2-Phospho-D-glycerate <=> Phosphoenolpyruvate. 2-Phospho-D-glycerate <=> Phosphoenolpyruvate + H2O (R00658, EC 4.2.1.11). Catalysed by enolase 1/2/3: AZC_3061.
Step 6: Phosphoenolpyruvate <=> Oxaloacetate. Reaction R00345 (AZC_4669), as in step 1 of reaction sequence 6.
Step 7: Oxaloacetate <=> (S)-Malate. Reaction R00342 (AZC_4016, AZC_4186), as in step 2 of reaction sequence 6.
Step 8: (S)-Malate <=> L-Malyl-CoA. Reaction R01256. No gene is listed for this step.
Step 9: L-Malyl-CoA <=> Glyoxylate. Reaction R00473 (AZC_1227), as in step 10 of reaction sequence 8.
Step 10: Glyoxylate <=> Glycine. Reaction R00588. No gene is listed for this step.

Reaction sequence 14 (genes listed for only part of it)
Step 1: Oxaloacetate + Propanoyl-CoA <=> 2-Methylcitrate. Reaction R00931. No gene is listed for this step.
Step 2: 2-Methylcitrate <=> 2-Methyl-trans-aconitate. Reaction R11263. No gene is listed for this step.
Step 3: 2-Methyl-trans-aconitate <=> (Z)-But-2-ene-1,2,3-tricarboxylate. Reaction R11264. No gene is listed for this step.
Step 4: (Z)-But-2-ene-1,2,3-tricarboxylate <=> (2S,3R)-3-Hydroxybutane-1,2,3-tricarboxylate. (2S,3R)-3-Hydroxybutane-1,2,3-tricarboxylate <=> (Z)-But-2-ene-1,2,3-tricarboxylate + H2O (R04425, EC 4.2.1.99). Catalysed by aconitate hydratase A / 2-methylisocitrate dehydratase: AZC_4461.
Step 5: (2S,3R)-3-Hydroxybutane-1,2,3-tricarboxylate <=> Succinate. Reaction R00409. No gene is listed for this step.
Step 6: Succinate <=> Fumarate. Reaction R02164 (AZC_3745, AZC_3746, AZC_3743, AZC_3744), as in step 11 of reaction sequence 9.
Step 7: Fumarate <=> (S)-Malate. Reaction R01082 (AZC_1901, AZC_2566), as in step 12 of reaction sequence 9.
Step 8: (S)-Malate <=> Oxaloacetate. Reaction R00342 (AZC_4016, AZC_4186), as in step 2 of reaction sequence 6. Alternatively: (S)-Malate + Quinone <=> Oxaloacetate + Hydroquinone (R00361, EC 1.1.5.4). Catalysed by malate dehydrogenase (quinone): AZC_1899.

Reaction sequence 15 (genes listed for only part of it)
Step 1: D-Galacturonate <=> D-Tagaturonate (R01983, EC 5.3.1.12). Catalysed by glucuronate isomerase: AZC_3342.
Step 2: D-Tagaturonate <=> D-Altronate. D-Altronate + NAD+ <=> D-Tagaturonate + NADH + H+ (R02555, EC 1.1.1.58). Catalysed by tagaturonate reductase: AZC_3284.
Step 3: D-Altronate <=> 2-Dehydro-3-deoxy-D-gluconate. Reaction R01540. No gene is listed for this step.
Step 4: 2-Dehydro-3-deoxy-D-gluconate <=> 2-Dehydro-3-deoxy-6-phospho-D-gluconate. ATP + 2-Dehydro-3-deoxy-D-gluconate <=> ADP + 2-Dehydro-3-deoxy-6-phospho-D-gluconate (R01541, EC 2.7.1.45). Catalysed by 2-dehydro-3-deoxygluconokinase: AZC_0560.
Step 5: 2-Dehydro-3-deoxy-6-phospho-D-gluconate <=> Pyruvate + D-Glyceraldehyde 3-phosphate. Reaction R05605 (AZC_0561), as in step 4 of reaction sequence 2.

Reaction sequence 16 (genes listed for only part of it)
Step 1: Nicotinate <=> 6-Hydroxynicotinate. Nicotinate + H2O + 2 Ferricytochrome <=> 6-Hydroxynicotinate + 2 Ferrocytochrome + 2 H+ (R09473, EC 1.17.2.1). Catalysed by nicotinate dehydrogenase subunit A: AZC_2800; nicotinate dehydrogenase subunit B: AZC_2801.
Step 2: 6-Hydroxynicotinate <=> 2,5-Dihydroxypyridine. Reaction R08764. No gene is listed for this step.
Step 3: 2,5-Dihydroxypyridine <=> N-Formylmaleamic acid. Reaction R09125. No gene is listed for this step.
Step 4: N-Formylmaleamic acid <=> Maleamate. Reaction R09126. No gene is listed for this step.
Step 5: Maleamate <=> Maleic acid. Maleic acid + Ammonia <=> Maleamate + H2O (R03540, EC 3.5.1.107). Catalysed by maleamate amidohydrolase: AZC_2464.
Step 6: Maleic acid <=> Fumarate (R01087, EC 5.2.1.1). Catalysed by maleate isomerase: AZC_4372.

Reaction sequence 17 (genes listed for only part of it)
Step 1: Catechol <=> cis,cis-Muconate. Reaction R00817. No gene is listed for this step.
Step 2: cis,cis-Muconate <=> (S)-5-Oxo-2,5-dihydrofuran-2-acetate (R06989, EC 5.5.1.1). Catalysed by muconate cycloisomerase: AZC_0819.
Step 3: (S)-5-Oxo-2,5-dihydrofuran-2-acetate <=> 2-Oxo-2,3-dihydrofuran-5-acetate (R06990, EC 5.3.3.4). Catalysed by muconolactone D-isomerase: AZC_2339.
Step 4: 2-Oxo-2,3-dihydrofuran-5-acetate <=> 3-Oxoadipate. 2-Oxo-2,3-dihydrofuran-5-acetate + H2O <=> 3-Oxoadipate (R02991, EC 3.1.1.24). Catalysed by 3-oxoadipate enol-lactonase: AZC_1321, AZC_1323, AZC_2343, AZC_3458; 3-oxoadipate enol-lactonase / 4-carboxymuconolactone decarboxylase: AZC_1444.

Reaction sequence 18 (genes listed for only part of it)
Step 1: S,S-Dimethyl-beta-propiothetin <=> 3-(Methylthio)propanoate. Reaction R10333. No gene is listed for this step.
Step 2: 3-(Methylthio)propanoate <=> 3-(Methylthio)propanoyl-CoA. ATP + 3-(Methylthio)propanoate + CoA <=> AMP + Diphosphate + 3-(Methylthio)propanoyl-CoA (R10820, EC 6.2.1.44). Catalysed by 3-(methylthio)propionyl---CoA ligase: AZC_1476.
Step 3: 3-(Methylthio)propanoyl-CoA <=> 3-(Methylthio)acryloyl-CoA. 3-(Methylthio)propanoyl-CoA + Acceptor <=> 3-(Methylthio)acryloyl-CoA + Reduced acceptor (R11130, EC 1.3.99.41). Catalysed by 3-(methylsulfanyl)propanoyl-CoA dehydrogenase: AZC_2974.
Step 4: 3-(Methylthio)acryloyl-CoA <=> Methanethiol + Acetaldehyde. Reaction R10936. No gene is listed for this step.

Further reactions
  Crotonoyl-CoA <=> (S)-3-Hydroxybutanoyl-CoA. (S)-3-Hydroxybutanoyl-CoA <=> Crotonoyl-CoA + H2O (R03026, EC 4.2.1.17). Catalysed by enoyl-CoA hydratase: AZC_0802.
  (S)-3-Hydroxybutanoyl-CoA <=> Acetoacetyl-CoA. (S)-3-Hydroxybutanoyl-CoA + NAD+ <=> Acetoacetyl-CoA + NADH + H+ (R01975, EC 1.1.1.35). Catalysed by 3-hydroxyacyl-CoA dehydrogenase: AZC_2873, AZC_2973.
  Catechol <=> 2-Hydroxymuconate semialdehyde. Catechol + Oxygen <=> 2-Hydroxymuconate semialdehyde (R00816, EC 1.13.11.2). Catalysed by catechol 2,3-dioxygenase: AZC_1880; catechol 2,3-dioxygenase: AZC_2053.
  2-Hydroxymuconate <=> gamma-Oxalocrotonate (R03966, EC 5.3.2.6). Catalysed by 4-oxalocrotonate tautomerase: AZC_0452.
  2-Hydroxy-2,4-pentadienoate <=> 4-Hydroxy-2-oxopentanoate. 2-Hydroxy-2,4-pentadienoate + H2O <=> 4-Hydroxy-2-oxopentanoate (R02601, EC 4.2.1.80). Catalysed by 2-keto-4-pentenoate hydratase: AZC_1955.
  4-Methylcatechol <=> 2-Hydroxy-5-methyl-cis,cis-muconic semialdehyde. 4-Methylcatechol + Oxygen <=> 2-Hydroxy-5-methyl-cis,cis-muconic semialdehyde (R05295, EC 1.13.11.2). Catalysed by catechol 2,3-dioxygenase: AZC_1880; catechol 2,3-dioxygenase: AZC_2053.

This pathway is Microbial metabolism in diverse environments - Azorhizobium caulinodans.
KEGG pathway azc01120
Class: Organism
